Urea cycle in Homo sapiens
Subsystem of Model Exported from COBRA Toolbox (esig626/Metabolic_Networks), a genome-scale metabolic model of Homo sapiens. It holds 39 reactions and 23 genes.

1. Arginase (m) (ARGNm), EC 3.5.3.1
   H2O + L-Arginine <=> Urea CH4N2O + Ornithine  (mitochondrion)
   Genes: ARG2

2. Ornithine carbamoyltransferase, irreversible (OCBTm), EC 2.1.3.3
   Ornithine + Carbamoyl phosphate <=> H+ + Phosphate + L-Citrulline  (mitochondrion)
   Genes: OTC

3. L-Ornithine:2-oxo-acid aminotransferase (ORNTArm), EC 2.6.1.13
   2-Oxoglutarate + Ornithine <=> L-Glutamate + L-Glutamate 5-semialdehyde  (mitochondrion)
   Genes: OAT

4. Glutamate-5-semialdehyde dehydrogenase, mitochondria (G5SDym), EC 1.2.1.41
   2 H+ + Nicotinamide adenine dinucleotide phosphate - reduced + L-Glutamate 5-phosphate <=> Nicotinamide adenine dinucleotide phosphate + Phosphate + L-Glutamate 5-semialdehyde  (mitochondrion)
   Genes: ALDH18A1

5. L-Glutamate 5-semialdehyde:NAD+ oxidoreductase Arginine and proline metabolism EC:1.5.1.12 (r0074), EC 1.2.1.88
   H2O + Nicotinamide adenine dinucleotide + L-Glutamate 5-semialdehyde <=> 3 H+ + Nicotinamide adenine dinucleotide - reduced + L-Glutamate  (mitochondrion)
   Genes: ALDH4A1

6. N acteylglutamate synthase  mitochondrial (ACGSm), EC 2.3.1.1
   L-Glutamate + Acetyl-CoA <=> H+ + Coenzyme A + N-Acetyl-L-glutamate  (mitochondrion)
   Genes: NAGS

7. Glutamate 5-kinase (m) (GLU5Km), EC 2.7.2.11
   L-Glutamate + ATP C10H12N5O13P3 <=> ADP C10H12N5O10P2 + L-Glutamate 5-phosphate  (mitochondrion)
   Genes: ALDH18A1

8. Urea transport via diffusion (UREAtm)
   Urea CH4N2O [cytoplasm] <=> Urea CH4N2O [mitochondrion]
   Genes: AQP9

9. Glycine amidinotransferase (c) (GLYAMDTRc), EC 2.1.4.1
   Glycine + L-Arginine <=> Ornithine + Guanidinoacetate  (cytoplasm)
   Genes: GATM

10. Guanidinoacetate N-methyltransferase (c) (GACMTRc), EC 2.1.1.2
   S-Adenosyl-L-methionine + Guanidinoacetate <=> 2 H+ + S-Adenosyl-L-homocysteine + Creatine cytosol  (cytoplasm)
   Genes: GAMT or GAMT

11. ATP Creatine kinase (c) (CKc), EC 2.7.3.2
   ATP C10H12N5O13P3 + Creatine cytosol <=> H+ + ADP C10H12N5O10P2 + Phosphocreatine  (cytoplasm)
   Genes: CKB or CKM

12. Creatinine synthase (CRTNsyn)
   Phosphocreatine <=> Phosphate + Creatinine  (cytoplasm)

13. Phosphocreatine transport to/from mitochondria via diffusion (PCREATtmdiffir)
   Phosphocreatine [mitochondrion] <=> Phosphocreatine [cytoplasm]

14. Creatine transport to/from mitochondria via diffusion (CREATtmdiffir)
   Creatine cytosol [cytoplasm] <=> Creatine cytosol [mitochondrion]

15. ATP Creatine kinase (CK), EC 2.7.3.2
   ATP C10H12N5O13P3 + Creatine cytosol <=> H+ + ADP C10H12N5O10P2 + Phosphocreatine  (mitochondrion)
   Genes: CKMT1B or CKMT2 or CKMT1A

16. Arginase (ARGN), EC 3.5.3.1
   H2O + L-Arginine <=> Ornithine + Urea CH4N2O  (cytoplasm)
   Genes: ARG1 or ARG2

17. Ornithine Decarboxylase (ORNDC), EC 4.1.1.17
   H+ + Ornithine <=> CO2 + Putrescine  (cytoplasm)
   Genes: ODC1

18. Spermidine synthase (SPMS), EC 2.5.1.16
   S-Adenosylmethioninamine + Putrescine <=> 2 H+ + 5-Methylthioadenosine + Spermidine  (cytoplasm)
   Genes: SRM

19. Spermine synthase (SPRMS), EC 2.5.1.16, 2.5.1.22
   S-Adenosylmethioninamine + Spermidine <=> 2 H+ + Spermine C10H30N4 + 5-Methylthioadenosine  (cytoplasm)
   Genes: SMS or SRM

20. RE1234C
   Acetyl-CoA + Spermidine <=> H+ + Coenzyme A + N1-Acetylspermidine  (cytoplasm)

21. RE1235C
   Acetyl-CoA + Spermidine <=> H+ + Coenzyme A + N8-Acetylspermidine  (cytoplasm)

22. Deoxyhypusine Synthase (RE1897C), EC 2.5.1.46
   Nicotinamide adenine dinucleotide + Spermidine <=> 2 H+ + Nicotinamide adenine dinucleotide - reduced + N-[(E)-4-ammoniobutylidene]propane-1,3-diaminium  (cytoplasm)

23. Deoxyhypusine Synthase (RE1898C)
   N-[(E)-4-ammoniobutylidene]propane-1,3-diaminium <=> 1 3 Diaminopropane C3H12N2 + 1-pyrrolinium  (cytoplasm)

24. RE0691 (RE0691C), EC 2.6.1.82
   4-Aminobutanal <=> H2O + 1-pyrrolinium  (cytoplasm)

25. Sarcosine dehydrogenase (m) (SARDHm)
   H+ + Flavin adenine dinucleotide oxidized + Sarcosine C3H7NO2 + 5,6,7,8-Tetrahydrofolate <=> Flavin adenine dinucleotide reduced + Glycine + 5,10-Methylenetetrahydrofolate  (mitochondrion)
   Genes: SARDH

26. r0034
   H2O + CO2 + 2 ATP C10H12N5O13P3 + Ammonium <=> 3 H+ + 2 ADP C10H12N5O10P2 + Phosphate + Carbamoyl phosphate  (mitochondrion)
   Genes: CPS1

27. L-Glutamine:pyruvate aminotransferase Glutamate metabolism EC:2.6.1.15 (r0156)
   Pyruvate + L-Glutamine <=> L-Alanine + 2-oxoglutaramate  (cytoplasm)

28. 2-Oxoglutaramate amidohydrolase Glutamate metabolism EC:3.5.1.3 (r0085), EC 3.5.1.111
   H2O + 2-oxoglutaramate <=> Ammonium + 2-Oxoglutarate  (cytoplasm)
   Genes: NIT2

29. Alanine Transaminase (RE2034C), EC 2.6.1.42
   2-Oxoglutarate + (S)-2-Aminobutanoate <=> 2-Oxobutanoate + L-Glutamate  (cytoplasm)

30. L-Glutamine:pyruvate aminotransferase Glutamate metabolism EC:2.6.1.15 (r0157)
   Pyruvate + L-Glutamine <=> L-Alanine + 2-oxoglutaramate  (mitochondrion)

31. 2-Oxoglutaramate amidohydrolase Glutamate metabolism EC:3.5.1.3 (r0086), EC 3.5.1.111
   H2O + 2-oxoglutaramate <=> 2-Oxoglutarate + Ammonium  (mitochondrion)
   Genes: NIT2

32. RE0688 (RE0688E)
   H2O + O2 + Spermine C10H30N4 <=> Ammonium + Hydrogen peroxide + Spermine monoaldehyde  (extracellular space)
   Genes: AOC1

33. RE0827 (RE0827E)
   H2O + O2 + Spermine monoaldehyde <=> Ammonium + Hydrogen peroxide + Spermine dialdehyde  (extracellular space)
   Genes: AOC1

34. RE0689 (RE0689E)
   H2O + O2 + Spermidine <=> Ammonium + Hydrogen peroxide + Spermidine monoaldehyde 2  (extracellular space)
   Genes: AOC1

35. RE0690 (RE0690E)
   H2O + O2 + Spermidine monoaldehyde 2 <=> Ammonium + Hydrogen peroxide + Spermidine dialdehyde  (extracellular space)
   Genes: AOC1

36. RE3367 (RE3367E)
   H2O + O2 + Spermidine monoaldehyde 1 <=> Ammonium + Hydrogen peroxide + Spermidine dialdehyde  (extracellular space)
   Genes: AOC1

37. RE0828 (RE0828E)
   H2O + O2 + Spermidine <=> Ammonium + Hydrogen peroxide + Spermidine monoaldehyde 1  (extracellular space)
   Genes: AOC1

38. Aspartoacylase (RE2644C)
   H2O + N-acetyl-L-asparagine <=> Acetate + L-Asparagine  (cytoplasm)
   Genes: ACY3

39. L-glutamate 5-semialdehyde dehydratase (spontaneous) (G5SADs)
   L-Glutamate 5-semialdehyde <=> H2O + H+ + 1-Pyrroline-5-carboxylate  (cytoplasm)